Bile acid metabolism in an organism or community that the file does not name
Subsystem of rBioNetDB (TheMEMOLab/SalmonMicrobialGenomeAtlas_SMGA), a genome-scale metabolic model of an organism or community that the file does not name. It holds 51 reactions.
The model file names no subsystems; reactions are grouped by the subsystem or pathway that their identifiers have in BiGG, VMH, KEGG or MetaCyc, so a group may be only a fragment of its pathway.

1. BICoAL3
   ATP C10H12N5O13P3 + CoA + Ursodeoxycholate → AMP C10H12N5O7P + Diphosphate + udoholcoa  (cytosol)

2. BAIA3
   NADP+ + udoholcoa ⇌ NADPH + H+ + 3dhudcacoa  (cytosol)

3. BAICDH3
   NAD+ + 3dhudcacoa ⇌ H+ + NADH + 3dh4udcacoa  (cytosol)

4. BAICDH6
   NADP+ + 3dhudcacoa ⇌ NADPH + H+ + 3dh4udcacoa  (cytosol)

5. BAIF3
   3dh4udcacoa + Ursodeoxycholate → udoholcoa + 3dh4udchol  (cytosol)

6. BAIEI3
   3dh4udchol → H2O + 3dh46lchol  (cytosol)

7. BAIX2
   H+ + NADH + 3dh46lchol ⇌ NAD+ + 3dh4lchol  (cytosol)

8. BAIV2
   H+ + NADH + 3dh4lchol ⇌ NAD+ + 3dhalchol  (cytosol)

9. BAIW2
   H+ + NADH + 3dhalchol ⇌ NAD+ + alchac  (cytosol)

10. BAIY2
   H+ + NADH + 3dh4lchol ⇌ NAD+ + 3-dehydro-Lithocholate  (cytosol)

11. BAIZ2
   H+ + NADH + 3-dehydro-Lithocholate ⇌ NAD+ + Lithocholate  (cytosol)

12. DCHOLTRNAH
   H2O + Taurochenodeoxycholate ⇌ H+ + Chenodeoxycholate + Taurine C2H7NO3S  (cytosol)

13. BAIF2
   Chenodeoxycholate + 3dh4cdcacoa → Chenodeoxycholoyl coenzyme a + 3dh4cdchol  (cytosol)

14. BAIEI2
   3dh4cdchol → H2O + 3dh46lchol  (cytosol)

15. BAIA2
   NADP+ + Chenodeoxycholoyl coenzyme a ⇌ NADPH + H+ + 3dhcdcacoa  (cytosol)

16. BAICDH2
   NAD+ + 3dhcdcacoa ⇌ H+ + NADH + 3dh4cdcacoa  (cytosol)

17. BAICDH5
   NADP+ + 3dhcdcacoa ⇌ NADPH + H+ + 3dh4cdcacoa  (cytosol)

18. BICoAL2
   ATP C10H12N5O13P3 + CoA + Chenodeoxycholate → AMP C10H12N5O7P + Diphosphate + Chenodeoxycholoyl coenzyme a  (cytosol)

19. GCDOCHAH
   H2O + Chenodeoxyglycocholate ⇌ H+ + Chenodeoxycholate + Glycine  (cytosol)

20. TCHOLH
   H2O + Taurocholic acid C26H45NO7S ⇌ H+ + Cholate c + Taurine C2H7NO3S  (cytosol)

21. 7AHSDH
   NAD+ + Cholate c ⇌ H+ + NADH + 7ocholate  (cytosol)

22. BAIF1
   Cholate c + 3dh4cacoa → Choloyl-CoA(4-) + 3dh4chol  (cytosol)

23. BAIEI1
   3dh4chol → H2O + 3dh46dchol  (cytosol)

24. BAIX1
   H+ + NADH + 3dh46dchol ⇌ NAD+ + 3dh4dchol  (cytosol)

25. BAIV1
   H+ + NADH + 3dh4dchol ⇌ NAD+ + 3dhadchol  (cytosol)

26. BAIW1
   H+ + NADH + 3dhadchol ⇌ NAD+ + adchac  (cytosol)

27. BAIY1
   H+ + NADH + 3dh4dchol ⇌ NAD+ + 3-dehydro-Deoxycholate  (cytosol)

28. BAIZ1
   H+ + NADH + 3-dehydro-Deoxycholate ⇌ NAD+ + Deoxycholate  (cytosol)

29. BAIA1
   NADP+ + Choloyl-CoA(4-) ⇌ NADPH + H+ + 3dhcacoa  (cytosol)

30. BAICDH1
   NAD+ + 3dhcacoa ⇌ H+ + NADH + 3dh4cacoa  (cytosol)

31. BAICDH4
   NADP+ + 3dhcacoa ⇌ NADPH + H+ + 3dh4cacoa  (cytosol)

32. BICoAL1
   ATP C10H12N5O13P3 + CoA + Cholate c → AMP C10H12N5O7P + Diphosphate + Choloyl-CoA(4-)  (cytosol)

33. DHOCEHL
   dh3oent ⇌ H2O + ochladnt  (cytosol)

34. GCDCHOLBHSe
   H2O + Chenodeoxyglycocholate → H+ + Glycine + Chenodeoxycholate  (extracellular space)

35. CDCA3aHSDHe
   NAD+ [cytosol] + Chenodeoxycholate [extracellular space] ⇌ H+ [cytosol] + NADH [cytosol] + 3-Dehydrochenodeoxychollyc acid; 7oxo-3alpha-hydroxy-5beta-cholan-24-oic acid [extracellular space]

36. ICDCA3bHSDHe
   NAD+ [cytosol] + Isochenodeoxycholic acid; 3beta,7alpha-Dihydroxy-5beta-cholanic acid [extracellular space] ⇌ H+ [cytosol] + NADH [cytosol] + 3-Dehydrochenodeoxychollyc acid; 7oxo-3alpha-hydroxy-5beta-cholan-24-oic acid [extracellular space]

37. CDCA7aHSDHe
   NAD+ [cytosol] + Chenodeoxycholate [extracellular space] ⇌ H+ [cytosol] + NADH [cytosol] + 7-Dehydrochenodeoxycholic acid; 7oxo-3alpha-hydroxy-5beta-cholan-24-oic acid [extracellular space]

38. UDCA7bHSDHe
   NAD+ [cytosol] + Ursodeoxycholate [extracellular space] ⇌ H+ [cytosol] + NADH [cytosol] + 7-Dehydrochenodeoxycholic acid; 7oxo-3alpha-hydroxy-5beta-cholan-24-oic acid [extracellular space]

39. GCHOLBHSe
   H2O + Glycocholate → Cholate c + H+ + Glycine  (extracellular space)

40. 12aHSDHe
   Cholate c [extracellular space] + NAD+ [cytosol] ⇌ H+ [cytosol] + 12-Dehydrocholic acid; 12-Oxodeoxycholic acid; 12oxo-3alpha,7alpha-Dihydroxy-5beta-cholan-24-oic acid [extracellular space] + NADH [cytosol]

41. 7AHSDHe
   Cholate c [extracellular space] + NAD+ [cytosol] ⇌ H+ [cytosol] + NADH [cytosol] + 7ocholate [extracellular space]

42. UCA7bHSDHe
   NAD+ [cytosol] + Ursocholic acid; 3alpha,7beta,12alpha-Trihydroxy-5beta-cholan-24-oic acid; 3alpha,7beta,12alpha-Trihydroxy-5beta-cholanic acid; 7beta-Hydroxyisocholic acid; 7-Epicholic acid [extracellular space] ⇌ H+ [cytosol] + NADH [cytosol] + 7ocholate [extracellular space]

43. CA3aHSDHe
   Cholate c [extracellular space] + NAD+ [cytosol] ⇌ H+ [cytosol] + NADH [cytosol] + 3-Dehydrocholic acid; 3oxo-7alpha,12alpha-Dihydroxy-5beta-cholan-24-oic acid [extracellular space]

44. ICA3bHSDHe
   NAD+ [cytosol] + Isochenodeoxycholic acid; 3beta,7alpha,12alpha-Trihydroxy-5beta-cholanic acid [extracellular space] ⇌ H+ [cytosol] + NADH [cytosol] + 3-Dehydrocholic acid; 3oxo-7alpha,12alpha-Dihydroxy-5beta-cholan-24-oic acid [extracellular space]

45. GDCABSHe
   H2O + Glycodeoxycholic Acid → H+ + Glycine + Deoxycholate  (extracellular space)

46. GLCABSHe
   H2O + Glycolithocholate → Glycine + Lithocholate  (extracellular space)

47. HC01459OR
   NAD+ + 3alpha,7alpha,12alpha,24-Tetrahydroxy-5beta-cholestanoyl-CoA ⇌ H+ + NADH + 3alpha,7alpha,12alpha-Trihydroxy-5beta-24-oxocholestanoyl-CoA  (cytosol)

48. TCDCHOLBHSe
   H2O + Taurochenodeoxycholate → H+ + Chenodeoxycholate + Taurine C2H7NO3S  (extracellular space)

49. TCHOLBHSe
   H2O + Taurocholic acid C26H45NO7S → Cholate c + H+ + Taurine C2H7NO3S  (extracellular space)

50. TDCABSHe
   H2O + Taurodeoxycholate → Deoxycholate + Taurine C2H7NO3S  (extracellular space)

51. TLCABSHe
   H2O + Taurolithocholate → Lithocholate + Taurine C2H7NO3S  (extracellular space)